One subsystem of Lactobacillus reuteri strain 484_32 (Tjmoutinho/Lactobacillus), a genome-scale metabolic model of Limosilactobacillus reuteri: 19 reactions and 31 genes.
The model file names no subsystems; reactions are grouped by the subsystem or pathway that their identifiers have in BiGG, VMH, KEGG or MetaCyc, so a group may be only a fragment of its pathway.

1. ITP:oxaloacetate carboxy-lyase (adding ITP; phosphoenolpyruvate-forming), EC 4.1.1.32
   Oxaloacetate + ITP <=> CO2 + Phosphoenolpyruvate + IDP  (cytosol)
   Genes: 1598_._176_._peg_._2742

2. ATP:pyruvate 2-O-phosphotransferase, EC 2.7.1.40
   ATP + Pyruvate <=> ADP + Phosphoenolpyruvate + H+  (cytosol)
   Genes: 1598_._176_._peg_._1774

3. 2-phospho-D-glycerate hydro-lyase (phosphoenolpyruvate-forming), EC 4.2.1.11
   2-Phospho-D-glycerate <=> H2O + Phosphoenolpyruvate  (cytosol)
   Genes: 1598_._176_._peg_._26 or 1598_._176_._peg_._582

4. D-Glyceraldehyde-3-phosphate:NAD+ oxidoreductase(phosphorylating), EC 1.2.1.12, 1.2.1.59
   NAD + Phosphate + Glyceraldehyde3-phosphate <=> NADH + H+ + 1,3-Bisphospho-D-glycerate  (cytosol)
   Genes: 1598_._176_._peg_._23

5. ATP:3-phospho-D-glycerate 1-phosphotransferase, EC 2.7.2.3
   ATP + 3-Phosphoglycerate <=> ADP + 1,3-Bisphospho-D-glycerate  (cytosol)
   Genes: 1598_._176_._peg_._24

6. 3-phospho-D-glycerate 1,2-phosphomutase, EC 5.4.2.1, 5.4.2.4
   H+ + 1,3-Bisphospho-D-glycerate <=> DPG  (cytosol)
   Genes: 1598_._176_._peg_._833

7. GTP:oxaloacetate carboxy-lyase (adding GTP;phosphoenolpyruvate-forming), EC 4.1.1.32
   Oxaloacetate + GTP => CO2 + GDP + Phosphoenolpyruvate  (cytosol)
   Genes: 1598_._176_._peg_._2742

8. (S)-Lactate:NAD+ oxidoreductase, EC 1.1.1.27
   NAD + L-Lactate <=> NADH + Pyruvate + H+  (cytosol)
   Genes: (1598_._176_._peg_._1612 or 1598_._176_._peg_._1893 or 1598_._176_._peg_._2219 or 1598_._176_._peg_._435 or 1598_._176_._peg_._629 or 1598_._176_._peg_._713) or (1598_._176_._peg_._1612 or 1598_._176_._peg_._1893 or 1598_._176_._peg_._2219 or 1598_._176_._peg_._435 or 1598_._176_._peg_._629 or 1598_._176_._peg_._713)

9. pyruvate:thiamin diphosphate acetaldehydetransferase (decarboxylating), EC 1.2.4.1, 2.2.1.6, 4.1.1.1
   Pyruvate + TPP + H+ => CO2 + 2-Hydroxyethyl-ThPP  (cytosol)
   Genes: 1598_._176_._peg_._748 or (1598_._176_._peg_._1118 and 1598_._176_._peg_._1119)

10. 2-(alpha-Hydroxyethyl)thiamine diphosphate:lipoamide, EC 1.2.4.1
   Lipoamide + 2-Hydroxyethyl-ThPP <=> TPP + S-Acetyldihydrolipoamide  (cytosol)
   Genes: 1598_._176_._peg_._1118 and 1598_._176_._peg_._1119

11. acetyl-CoA:enzyme N6-(dihydrolipoyl)lysine S-acetyltransferase, EC 2.3.1.12
   Acetyl-CoA + Dihydrolipoamide <=> CoA + S-Acetyldihydrolipoamide  (cytosol)
   Genes: 1598_._176_._peg_._1117

12. D-glyceraldehyde-3-phosphate aldose-ketose-isomerase, EC 5.3.1.1
   Glyceraldehyde3-phosphate <=> Glycerone-phosphate  (cytosol)
   Genes: 1598_._176_._peg_._25 or 1598_._176_._peg_._461 or 1598_._176_._peg_._73

13. 2-Phospho-D-glycerate 2,3-phosphomutase, EC 5.4.2.1, 5.4.2.11, 5.4.2.12
   2-Phospho-D-glycerate <=> 3-Phosphoglycerate  (cytosol)
   Genes: 1598_._176_._peg_._1687 or 1598_._176_._peg_._770

14. Ethanol:NAD+ oxidoreductase, EC 1.1.1.1, 1.1.1.71
   NAD + Ethanol <=> NADH + H+ + Acetaldehyde  (cytosol)
   Genes: (1598_._176_._peg_._137 or 1598_._176_._peg_._2384 or 1598_._176_._peg_._2428 or 1598_._176_._peg_._384) or (1598_._176_._peg_._137 or 1598_._176_._peg_._2384 or 1598_._176_._peg_._2428 or 1598_._176_._peg_._384)

15. alpha-D-Glucose 1-phosphate 1,6-phosphomutase, EC 5.4.2.2, 5.4.2.5
   Glucose-1-phosphate <=> D-glucose-6-phosphate  (cytosol)
   Genes: 1598_._176_._peg_._571

16. alpha-D-Glucose 6-phosphate ketol-isomerase, EC 5.1.3.15, 5.3.1.9
   D-glucose-6-phosphate <=> beta-D-Glucose 6-phosphate  (cytosol)
   Genes: 1598_._176_._peg_._2042 or 1598_._176_._peg_._2632

17. beta-D-Glucose 6-phosphate ketol-isomerase, EC 5.3.1.9
   beta-D-Glucose 6-phosphate <=> D-fructose-6-phosphate  (cytosol)
   Genes: 1598_._176_._peg_._2042 or 1598_._176_._peg_._2632

18. ATP:beta-D-glucose 6-phosphotransferase, EC 2.7.1.1, 2.7.1.2
   ATP + beta-D-Glucose <=> ADP + H+ + beta-D-Glucose 6-phosphate  (cytosol)
   Genes: 1598_._176_._peg_._2293

19. D-glucose 1-epimerase, EC 5.1.3.3
   D-Glucose <=> beta-D-Glucose  (cytosol)
   Genes: 1598_._176_._peg_._2178

Genes: 1598_._176_._peg_._1118, 1598_._176_._peg_._1119, 1598_._176_._peg_._2742, 1598_._176_._peg_._1774, 1598_._176_._peg_._23, 1598_._176_._peg_._2042, 1598_._176_._peg_._2632, 1598_._176_._peg_._1612, 1598_._176_._peg_._1893, 1598_._176_._peg_._2219, 1598_._176_._peg_._435, 1598_._176_._peg_._629, 1598_._176_._peg_._713, 1598_._176_._peg_._25, 1598_._176_._peg_._461, 1598_._176_._peg_._73, 1598_._176_._peg_._1117, 1598_._176_._peg_._2293, 1598_._176_._peg_._24, 1598_._176_._peg_._1687, 1598_._176_._peg_._770, 1598_._176_._peg_._137, 1598_._176_._peg_._2384, 1598_._176_._peg_._2428, 1598_._176_._peg_._384, 1598_._176_._peg_._748, 1598_._176_._peg_._26, 1598_._176_._peg_._582, 1598_._176_._peg_._833, 1598_._176_._peg_._571, 1598_._176_._peg_._2178

Subsystem: Glycolysis / Gluconeogenesis